One subsystem of AGORA2 Bacillus subtilis subsp subtilis str JH642, a genome-scale metabolic model of Bacillus subtilis subsp subtilis str JH642, version 2.01: 10 reactions and 14 genes.

- Formate + NAD+ -> CO2 + NADH in the cytosol. Formate Dehydrogenase (EC 1.2.1.2), encoded by (JH642_RS06755 or JH642_RS14785) or JH642_RS22070 or JH642_RS19825.
- H+ + L-tartrate <-> CO2 + D-glycerate in the cytosol. (R,R)-tartrate carboxy-lyase (D-glycerate-forming) (EC 4.1.1.73), encoded by JH642_RS02315 and JH642_RS02315.
- 2-Hydroxy-3-oxopropanoate + H+ + NADPH <-> D-glycerate + NADP+ in the cytosol. tartronate semialdehyde reductase, NADP (EC 1.1.1.60), encoded by JH642_RS07775.
- NAD+ + L-tartrate <-> H+ + NADH + Oxaloglycolate in the cytosol. tartrate dehydrogenase (EC 1.1.1.93), encoded by JH642_RS02315 and JH642_RS02315.
- NAD+ + meso-Tartrate <-> H+ + NADH + Oxaloglycolate in the cytosol. meso-Tartaric acid:NAD+ oxidoreductase (EC 1.1.1.93), encoded by JH642_RS02315 and JH642_RS02315.
- 2-Hydroxy-3-oxopropanoate + H+ + NADH -> D-glycerate + NAD+ in the cytosol. tartronate semialdehyde reductase irreversible, encoded by JH642_RS07775.
- glyoxylate + H2O + NAD+ -> 2 H+ + NADH + oxalate(2-) in the cytosol. Glyoxylate Oxidase, encoded by JH642_RS21455 or JH642_RS10625 or JH642_RS20480 or JH642_RS04130 or JH642_RS20925.
- glyoxylate + H+ + NADH -> glycolate + NAD+ in the cytosol. Glycolate dehydrogenase (NAD) (EC 1.1.1.26), encoded by JH642_RS18775 and (JH642_RS18775 or JH642_RS10190).
- glycolate + O2 -> glyoxylate + Hydrogen peroxide in the cytosol. Glycolate oxidase (EC 1.1.3.15), encoded by unknown gene and JH642_RS15555.
- glyoxylate + H+ + NADPH -> glycolate + NADP+ in the cytosol. Glycolate Dehydrogenase (NADP) (EC 1.1.1.79), encoded by JH642_RS18775 and (JH642_RS18775 or JH642_RS10190).

Genes: JH642_RS06755, JH642_RS14785, JH642_RS22070, JH642_RS19825, JH642_RS21455, JH642_RS10625, JH642_RS20480, JH642_RS04130, JH642_RS20925, JH642_RS18775, JH642_RS10190, JH642_RS15555, JH642_RS02315, JH642_RS07775

Subsystem: Glyoxylate and dicarboxylate metabolism